One subsystem of AGORA2 Helicobacter pylori NQ4191, a genome-scale metabolic model of Helicobacter pylori NQ4191, version 2.01: 53 reactions and 28 genes.
Reactions are grouped by the subsystem they have in other AGORA2 strains.

1. 2,3-Cyclic UMP 3-nucleotidohydrolase, EC 3.1.4.16
   2,3-cyclic UMP(1-) + H2O -> 3-UMP(2-) + H+  (cytoplasm)
   Genes: HPNQ4191_RS07175 or WP_000733659.1

2. 2,3-Cyclic CMP 3-nucleotidohydrolase, EC 3.1.4.16
   2,3-Cyclic CMP + H2O -> 3-cmp + H+  (cytoplasm)
   Genes: HPNQ4191_RS07175 or WP_000733659.1

3. 2,3-Cyclic AMP 3-nucleotidohydrolase, EC 3.1.4.16
   2,3-Cyclic AMP + H2O -> 3-AMP(2-) + H+  (cytoplasm)
   Genes: HPNQ4191_RS07175 or WP_000733659.1

4. 2,3-Cyclic GMP 3-nucleotidohydrolase, EC 3.1.4.16
   2,3-Cyclic GMP + H2O -> 3-GMP + H+  (cytoplasm)
   Genes: WP_000733659.1 or HPNQ4191_RS07175

5. Adenylate Kinase, EC 2.7.4.3
   AMP + ATP <-> 2 ADP  (cytoplasm)
   Genes: 981221.3.177_17.peg

6. adenylate kinase (Inorganic triphosphate), EC 2.7.4.3
   AMP + triphosphate(5-) <-> ADP + Diphosphate  (cytoplasm)
   Genes: WP_000811267.1 or HPNQ4191_RS00930

7. Adentylate Kinase (GTP), EC 2.7.4.10, 2.7.4.4
   AMP + GTP <-> ADP + GDP  (cytoplasm)
   Genes: 981221.3.177_17.peg

8. Adenosine Kinase, EC 2.7.1.20, 2.7.1.74
   Adenosine + ATP -> ADP + AMP + H+  (cytoplasm)
   Genes: HPNQ4191_RS05710 or WP_000601339.1

9. 3, 5-Bisphosphate Nucleotidase, EC 3.1.3.7, 3.1.3.97
   H2O + adenosine 3,5-bismonophosphate(4-) -> AMP + phosphate  (cytoplasm)

10. Cytidylate Kinase (CMP), EC 2.7.4.14, 2.7.4.25
   ATP + CMP <-> ADP + CDP  (cytoplasm)

11. adenylate kinase (CTP)
   AMP + CTP <-> ADP + CDP  (cytoplasm)
   Genes: 981221.3.177_17.peg

12. Nucleoside-Diphosphate Kinase (ATP:CDP), EC 2.7.4.6
   ATP + CDP <-> ADP + CTP  (cytoplasm)
   Genes: HPNQ4191_RS05085 or WP_000813752.1

13. dCTP deaminase, EC 3.5.4.13
   CTP + H2O + H+ -> Ammonium + UTP  (cytoplasm)
   Genes: HPNQ4191_RS05835 or WP_000523102.1

14. CTP Synthase (NH3), EC 6.3.4.2
   ATP + Ammonium + UTP -> ADP + CTP + 2 H+ + phosphate  (cytoplasm)
   Genes: HPNQ4191_RS08285

15. Nucleoside-Diphosphate Kinase (ATP:UDP), EC 2.7.4.6
   ATP + UDP <-> ADP + UTP  (cytoplasm)
   Genes: 981221.3.978_16.peg

16. Uridine triphosphate:AMP phosphotransferase, EC 2.7.4.10
   AMP + UTP <-> ADP + UDP  (cytoplasm)
   Genes: 981221.3.177_17.peg

17. Ribonucleoside-Diphosphate Reductase (CDP), EC 1.17.4.1
   CDP + Reduced thioredoxin -> dCDP + H2O + Oxidized thioredoxin  (cytoplasm)
   Genes: HPNQ4191_RS05885 or HPNQ4191_RS01315

18. adenylate kinase (dCTP)
   AMP + dCTP <-> ADP + dCDP  (cytoplasm)
   Genes: 981221.3.177_17.peg

19. Nucleoside-Diphosphate Kinase (ATP:dCDP), EC 2.7.4.6
   ATP + dCDP <-> ADP + dCTP  (cytoplasm)
   Genes: HPNQ4191_RS05085 or WP_000813752.1

20. dCTP deaminase, EC 3.5.4.13
   dCTP + H2O + H+ -> dUTP + Ammonium  (cytoplasm)
   Genes: WP_000523102.1 or HPNQ4191_RS05835

21. adenylate kinase (dUTP)
   AMP + dUTP <-> ADP + dUDP  (cytoplasm)
   Genes: 981221.3.177_17.peg

22. Nucleoside-Diphosphate Kinase (ATP:dUDP), EC 2.7.4.6
   ATP + dUDP <-> ADP + dUTP  (cytoplasm)
   Genes: HPNQ4191_RS05085 or WP_000813752.1

23. ATP:dUMP Phosphotransferase, EC 3.2.1.18
   ATP + dUMP <-> ADP + dUDP  (cytoplasm)
   Genes: HPNQ4191_RS08175 or WP_000551239.1 or WP_000289756.1

24. Deoxyadenosine Deaminase, EC 3.5.4.4
   2-deoxyadenosine + H2O + H+ -> Deoxyinosine + Ammonium  (cytoplasm)
   Genes: WP_000087152.1

25. Deoxyguanylate Kinase (dGMP:ATP), EC 2.7.4.12, 2.7.4.13, 2.7.4.8
   ATP + dGMP <-> ADP + dGDP  (cytoplasm)
   Genes: WP_000551239.1 or HPNQ4191_RS08175 or HPNQ4191_RS08175 or WP_000551239.1

26. adenylate kinase (dGTP)
   AMP + dGTP <-> ADP + dGDP  (cytoplasm)
   Genes: 981221.3.177_17.peg

27. Nucleoside-Diphosphate Kinase (ATP:dGDP), EC 2.7.4.6
   ATP + dGDP <-> ADP + dGTP  (cytoplasm)
   Genes: HPNQ4191_RS05085 or WP_000813752.1

28. Deoxyuridine Phosphorylase, EC 2.4.2.1, 2.4.2.2, 2.4.2.3, 2.4.2.4
   Deoxyuridine + phosphate <-> 2-Deoxy-D-ribose 1-phosphate + uracil  (cytoplasm)
   Genes: HPNQ4191_RS01665 or WP_000187662.1

29. Nucleoside-Diphosphate Kinase (ATP:GDP), EC 2.7.4.6
   ATP + GDP <-> ADP + GTP  (cytoplasm)
   Genes: HPNQ4191_RS05085 or WP_000813752.1

30. Nucleoside-Diphosphate Kinase (ATP:DIDP), EC 2.7.4.6
   ATP + dIDP <-> ADP + dITP(4-)  (cytoplasm)
   Genes: WP_000813752.1

31. Nucleoside-Diphosphate Kinase (ATP:IDP), EC 2.7.4.6
   ATP + IDP(3-) <-> ADP + ITP(3-)  (cytoplasm)
   Genes: HPNQ4191_RS05085 or WP_000813752.1

32. ATP:nucleoside-phosphate phosphotransferase
   ATP + Nucleoside phosphate <-> ADP + Nucleoside diphosphate  (cytoplasm)
   Genes: WP_000551239.1 or HPNQ4191_RS08175

33. guanosine-3,5-bis(diphosphate) 3-diphosphatase, EC 3.1.7.2
   H2O + Guanosine 3,5-bis(diphosphate) -> GDP + Diphosphate  (cytoplasm)
   Genes: HPNQ4191_RS02320

34. Purine-Nucleoside Phosphorylase (Adenosine), EC 2.4.2.1
   Adenosine + phosphate <-> Adenine + alpha-D-Ribose 1-phosphate  (cytoplasm)
   Genes: HPNQ4191_RS01665 or WP_000187662.1

35. Purine-Nucleoside Phosphorylase (Xanthosine), EC 2.4.2.-, 2.4.2.1
   phosphate + xanthosine <-> alpha-D-Ribose 1-phosphate + Xanthine  (cytoplasm)
   Genes: HPNQ4191_RS01665 or WP_000187662.1

36. Ribonucleoside-Diphosphate Reductase (ADP), EC 1.17.4.1
   ADP + Reduced thioredoxin -> dADP + H2O + Oxidized thioredoxin  (cytoplasm)
   Genes: HPNQ4191_RS05885 or HPNQ4191_RS01315

37. adenylate kinase (dATP)
   AMP + dATP <-> ADP + dADP  (cytoplasm)
   Genes: 981221.3.177_17.peg

38. guanylate kinase (GMPdATP), EC 2.7.4.8
   dATP + GMP <-> dADP + GDP  (cytoplasm)
   Genes: HPNQ4191_RS08175 or WP_000551239.1

39. Nucleoside-Diphosphate Kinase (ATP:dADP), EC 2.7.4.6
   ATP + dADP <-> ADP + dATP  (cytoplasm)
   Genes: HPNQ4191_RS05085 or WP_000813752.1

40. ATP:AMP Phosphotransferase Ec:2.7.4.11
   ATP + dAMP(2-) <-> ADP + dADP  (cytoplasm)
   Genes: HPNQ4191_RS00930 or WP_000811267.1

41. Ribonucleoside-Diphosphate Reductase (GDP), EC 1.17.4.1
   GDP + Reduced thioredoxin -> dGDP + H2O + Oxidized thioredoxin  (cytoplasm)
   Genes: HPNQ4191_RS05885 or HPNQ4191_RS01315

42. Ribonucleoside-Diphosphate Reductase (UDP), EC 1.17.4.1
   Reduced thioredoxin + UDP -> dUDP + H2O + Oxidized thioredoxin  (cytoplasm)
   Genes: HPNQ4191_RS05885 or HPNQ4191_RS01315

43. Sulfate Adenylyltransferase, EC 2.7.7.4
   ATP + H+ + sulfate -> 5-adenylyl sulfate(2-) + Diphosphate  (cytoplasm)
   Genes: 981221.3.1087_11.peg

44. thymidylate synthase  (Flavin-dependent, NAD), EC 2.1.1.148
   dUMP + FADH2 + 5,10-Methylenetetrahydrofolate -> dTMP + FAD + 5,6,7,8-Tetrahydrofolate  (cytoplasm)

45. DTMP Kinase, EC 2.7.4.12, 2.7.4.13, 2.7.4.9
   ATP + dTMP -> ADP + dTDP  (cytoplasm)
   Genes: HPNQ4191_RS04185 or WP_000289756.1

46. adenylate kinase (dTTP)
   AMP + dTTP <-> ADP + dTDP  (cytoplasm)
   Genes: 981221.3.177_17.peg

47. Nucleoside-Diphosphate Kinase (ATP:dTDP), EC 2.7.4.6
   ATP + dTDP <-> ADP + dTTP  (cytoplasm)
   Genes: HPNQ4191_RS05085 or WP_000813752.1

48. UMP Kinase, EC 2.7.4.14, 2.7.4.22, 2.7.4.4
   ATP + UMP <-> ADP + UDP  (cytoplasm)
   Genes: HPNQ4191_RS00930 or WP_000811267.1 or HPNQ4191_RS08175 or WP_000551239.1

49. Adenylosuccinate Synthase, EC 6.3.4.4
   L-aspartate + GTP + IMP -> N6-(1,2-Dicarboxyethyl)-AMP + GDP + 2 H+ + phosphate  (cytoplasm)
   Genes: 981221.3.1512.peg

50. Guanylate Kinase (GMP:ATP), EC 2.7.4.8
   ATP + GMP <-> ADP + GDP  (cytoplasm)
   Genes: WP_000551239.1 or HPNQ4191_RS08175 or HPNQ4191_RS08175 or WP_000551239.1

51. GMP Reductase, EC 1.7.1.7
   GMP + 2 H+ + NADPH -> IMP + NADP+ + Ammonium  (cytoplasm)
   Genes: 981221.3.1328.peg

52. IMP Dehydrogenase, EC 1.1.1.205
   H2O + IMP + NAD+ -> H+ + NADH + Xanthosine 5-phosphate  (cytoplasm)
   Genes: 981221.3.625_19.peg

53. GMP Synthase, EC 6.3.5.2
   ATP + L-glutamine + H2O + Xanthosine 5-phosphate -> AMP + L-glutamate + GMP + 2 H+ + Diphosphate  (cytoplasm)
   Genes: 981221.3.1103_17.peg

Genes: HPNQ4191_RS07175, WP_000733659.1, 981221.3.177_17.peg, WP_000811267.1, HPNQ4191_RS00930, HPNQ4191_RS05710, WP_000601339.1, 981221.3.1512.peg, HPNQ4191_RS08285, WP_000087152.1, WP_000523102.1, HPNQ4191_RS05835, WP_000551239.1, HPNQ4191_RS08175, HPNQ4191_RS04185, WP_000289756.1, HPNQ4191_RS01665, WP_000187662.1, 981221.3.1328.peg, 981221.3.1103_17.peg, 981221.3.625_19.peg, HPNQ4191_RS05085, WP_000813752.1, 981221.3.978_16.peg, HPNQ4191_RS02320, HPNQ4191_RS05885, HPNQ4191_RS01315, 981221.3.1087_11.peg

Subsystem: Nucleotide interconversion